fluoroacetate and fluorothreonine biosynthesis in Nostoc punctiforme
Subsystem of Nostoc-punctiforme (paromita98/RECONSTRUCTION-OF-GENOME-SCALE-METABOLIC-MODEL), a genome-scale metabolic model of Nostoc punctiforme. It holds 12 reactions and 2 genes.

1. Adenosine:phosphate alpha-D-ribosyltransferase, EC 2.4.2.1
   Phosphate + Adenosine <=> Adenine + Ribose 1-phosphate  (cytosol)
   Genes: NC_010628_1_89996_89238

2. Deoxyadenosine:orthophosphate ribosyltransferase, EC 2.4.2.1
   Phosphate + Deoxyadenosine <=> Adenine + deoxyribose-1-phosphate  (cytosol)
   Genes: NC_010628_1_89996_89238

3. Deoxyguanosine:orthophosphate ribosyltransferase, EC 2.4.2.1
   Phosphate + Deoxyguanosine <=> Guanine + deoxyribose-1-phosphate  (cytosol)
   Genes: NC_010628_1_89996_89238

4. guanosine:phosphate alpha-D-ribosyltransferase, EC 2.4.2.1
   Phosphate + Guanosine <=> Ribose 1-phosphate + Guanine  (cytosol)
   Genes: NC_010628_1_89996_89238

5. inosine:phosphate alpha-D-ribosyltransferase, EC 2.4.2.1
   Phosphate + Inosine <=> Ribose 1-phosphate + HYXN  (cytosol)
   Genes: NC_010628_1_89996_89238

6. Deoxyinosine:orthophosphate ribosyltransferase, EC 2.4.2.1
   Phosphate + Deoxyinosine <=> HYXN + deoxyribose-1-phosphate  (cytosol)
   Genes: NC_010628_1_89996_89238

7. deoxyuridine:orthophosphate 2-deoxy-D-ribosyltransferase, EC 2.4.2.1
   Phosphate + Deoxyuridine <=> Uracil + deoxyribose-1-phosphate  (cytosol)
   Genes: NC_010628_1_89996_89238

8. purine-nucleoside:phosphate ribosyltransferase, EC 2.4.2.1
   Phosphate + Nebularine <=> Ribose 1-phosphate + Purine  (cytosol)
   Genes: NC_010628_1_89996_89238

9. N-Ribosylnicotinamide:orthophosphate ribosyltransferase, EC 2.4.2.1
   Phosphate + N-Ribosylnicotinamide => H+ + Ribose 1-phosphate + Nicotinamide  (cytosol)
   Genes: NC_010628_1_89996_89238

10. Nicotinate D-ribonucleoside:orthophosphate ribosyltransferase, EC 2.4.2.1
   Phosphate + Nicotinate D-ribonucleoside => H+ + Ribose 1-phosphate + Niacin  (cytosol)
   Genes: NC_010628_1_89996_89238

11. Xanthosine:orthophosphate ribosyltransferase, EC 2.4.2.1
   Phosphate + Xanthosine => Ribose 1-phosphate + XAN  (cytosol)
   Genes: NC_010628_1_89996_89238

12. fluoroacetaldehyde:NAD+ oxidoreductase, EC 1.2.1.69
   H2O + NAD + Fluoroacetaldehyde <=> 2 H+ + NADH + HFA  (cytosol)
   Genes: NC_010628_1_1438454_1439893

Genes: NC_010628_1_89996_89238, NC_010628_1_1438454_1439893